Pathway: Teichoic acid biosynthesis - Salinibacterium sp. UTAS2018
KEGG pathway sala00552
Organism: Salinibacterium sp. UTAS2018 (Prokaryotes > Bacteria > Actinomycetota > Salinibacterium)
The steps and any description are KEGG's general ones. This genome's genes are matched to them by orthology.
Only part of this genome's gene assignments is listed here.
Class: Metabolism > Glycan biosynthesis and metabolism

[Reactions]
* di-trans,poly-cis-Undecaprenyl diphosphate => di-trans,poly-cis-Undecaprenyl phosphate. di-trans,poly-cis-Undecaprenyl diphosphate + H2O <=> di-trans,poly-cis-Undecaprenyl phosphate + Orthophosphate (R05627, EC 3.6.1.27). Catalysed by undecaprenyl-diphosphatase: ESZ53_02400.
* UDP-N-acetyl-D-glucosamine + di-trans,poly-cis-Undecaprenyl phosphate => N-Acetyl-alpha-D-glucosaminyl-diphospho-ditrans,octacis-undecaprenol. UDP-N-acetyl-D-glucosamine + di-trans,poly-cis-Undecaprenyl phosphate <=> N-Acetyl-alpha-D-glucosaminyl-diphospho-ditrans,octacis-undecaprenol + UMP (R12859, EC 2.7.8.33). Catalysed by UDP-GlcNAc:undecaprenyl-phosphate/decaprenyl-phosphate GlcNAc-1-phosphate transferase: ESZ53_00845.
* UDP-D-glucose + 1,2-Diacyl-sn-glycerol => beta-Glc-DAG. UDP-D-glucose + 1,2-Diacyl-sn-glycerol <=> UDP + beta-Glc-DAG (R12898, EC 2.4.1.315). Catalysed by processive 1,2-diacylglycerol beta-glucosyltransferase: ESZ53_08425.
* UDP-D-glucose + beta-Glc-DAG => Glc2-DAG. UDP-D-glucose + beta-Glc-DAG <=> UDP + Glc2-DAG (R12899, EC 2.4.1.315). Catalysed by processive 1,2-diacylglycerol beta-glucosyltransferase: ESZ53_08425.
